Pathway: Glutathione metabolism - Arsenophonus endosymbiont of Aleurodicus dispersus
KEGG pathway aen00480
Organism: Arsenophonus endosymbiont of Aleurodicus dispersus (Prokaryotes > Bacteria > Enterobacteria > Arsenophonus)
The steps and any description are KEGG's general ones. This genome's genes are matched to them by orthology.
Only part of this genome's gene assignments is listed here.
Class: Metabolism > Metabolism of other amino acids

[Reactions]
NADP+ => NADPH. 6-Phospho-D-gluconate + NADP+ <=> D-Ribulose 5-phosphate + CO2 + NADPH + H+ (R01528, EC 1.1.1.44). Catalysed by 6-phosphogluconate dehydrogenase: gnd (ARADI_0122).
NADP+ => NADPH. beta-D-Glucose 6-phosphate + NADP+ <=> D-Glucono-1,5-lactone 6-phosphate + NADPH + H+ (R02736, EC 1.1.1.363, 1.1.1.49). Catalysed by glucose-6-phosphate 1-dehydrogenase: zwf (ARADI_0259).
